One subsystem of 283165.4 (emmamglass/PATHGENN), a genome-scale metabolic model of Bartonella quintana str. Toulouse: 9 reactions and 13 genes.
The model file names no subsystems; reactions are grouped by the subsystem or pathway that their identifiers have in BiGG, VMH, KEGG or MetaCyc, so a group may be only a fragment of its pathway.
The model names genes by KEGG entries, such as bqu:BQ00460. These are probably homologs, not this organism's own genes.

reaction | equation | compartment | EC | gene rule | PMID
N-Succinyl-LL-2,6-diaminoheptanedioate amidohydrolase | N-Succinyl-L-2,6-diaminopimelate + H2O <-> LL-2,6-Diaminopimelate + Succinate | cytosol | 3.5.1.18 | bqu:BQ00460 or spat:A0O21_01090 | -
DAPE | LL-2,6-Diaminopimelate <-> meso-2,6-Diaminopimelate | cytosol | 5.1.1.7 | bqu:BQ13480 | -
DAP-decarboxylase | H+ + meso-2,6-Diaminopimelate -> L-Lysine + CO2 | cytosol | 4.1.1.20 | bqu:BQ13070 | -
Udp-N-Acetylmuramoyl-L-Alanyl-D-Glutamate:(L)-Meso-2,6-Diaminoheptanedioate Gamma-Ligase (Adp-Forming) | UDP-N-acetylmuramoyl-L-alanyl-D-glutamate + ATP + meso-2,6-Diaminopimelate -> UDP-N-acetylmuramoyl-L-alanyl-D-gamma-glutamyl-meso-2-6-diaminopimelate + ADP + Phosphate + H+ | cytosol | 6.3.2.13 | dvn:HQ394_11135 or bqu:BQ08910 | -
UDP-N-acetylmuramoyl-L-alanyl-D-glutamyl-meso-2,6-diaminopimeloyl-D-alanyl-D-alanine synthetase | Ala-Ala + UDP-N-acetylmuramoyl-L-alanyl-D-gamma-glutamyl-meso-2-6-diaminopimelate + ATP <-> UDP-N-acetylmuramoyl-L-alanyl-D-glutamyl-6-carboxy-L-lysyl-D-alanyl- D-alanine + ADP + Phosphate + H+ | cytosol | 6.3.2.10, 6.3.2.15 | hmo:HM1_1592 or bqu:BQ08900 or halk:CUU95_12670 or net:Neut_0908 | -
N-Succinyl-L-2,6-Diaminoheptanedioate:2-Oxoglutarate Amino-Transferase | 2-Oxoglutarate + N-Succinyl-L-2,6-diaminopimelate <-> N-Succinyl-L-2-amino-6-oxopimelate + L-Glutamate | cytosol | 2.6.1.17 | bqu:BQ01010 | -
Succinyl-Coa:2,3,4,5-Tetrahydropyridine-2,6-Dicarboxylate N-Succinyltransferase | tetrahydrodipicolinate + H2O + Succinyl-CoA <-> N-Succinyl-L-2-amino-6-oxopimelate + CoA | cytosol | 2.3.1.117 | bqu:BQ00650 | -
(S)-2,3,4,5-tetrahydropyridine-2,6-dicarboxylate:NAD(P)+ oxidoreductase | NAD + tetrahydrodipicolinate <-> Dihydrodipicolinate + NADH + H+ | cytosol | 1.3.1.26 | bqu:BQ09810 | -
(S)-2,3,4,5-tetrahydropyridine-2,6-dicarboxylate:NAD(P)+ oxidoreductase | NADP + tetrahydrodipicolinate <-> NADPH + H+ + Dihydrodipicolinate | cytosol | 1.3.1.26 | bqu:BQ09810 | -

Genes: hmo:HM1_1592, bqu:BQ08900, halk:CUU95_12670, net:Neut_0908, bqu:BQ00460, spat:A0O21_01090, bqu:BQ13480, bqu:BQ13070, dvn:HQ394_11135, bqu:BQ08910, bqu:BQ01010, bqu:BQ00650, bqu:BQ09810

Subsystem: Lysine biosynthesis